One subsystem of Path2Models BMID000000140541, a genome-scale metabolic model of Baumannia cicadellinicola subsp. Homalodisca coagulata: 12 reactions and 13 genes.
The model assigns no subsystems; reactions are grouped by the KEGG pathway of their KEGG reaction, so a group may be only a fragment of its pathway. Arrows are two-way because the pipeline did not curate directions.

1. L-cysteine:[ThiI] sulfurtransferase, EC 2.8.1.7
   L-cysteine zwitterion + [Enzyme]-cysteine <=> L-alanine zwitterion + [Enzyme]-S-sulfanylcysteine  (intracellular)
   Genes: BCI_0006 or BCI_0462
   KEGG R07460

2. R07461
   [Enzyme]-S-sulfanylcysteine + C15813 <=> C15814  (intracellular)
   Genes: BCI_0273
   KEGG R07461

3. ATP:4-amino-2-methyl-5-phosphomethylpyrimidine phosphotransferase, EC 2.7.4.7
   2-Methyl-4-amino-5-hydroxymethylpyrimidine diphosphate + ADP <=> ATP + 4-amino-2-methyl-5-phosphonatomethylpyrimidine(2-)  (intracellular)
   Genes: BCI_0649 or MetaCyc_GI6Q_649_MONOMER
   KEGG R04509

4. ATP:4-amino-5-hydroxymethyl-2-methylpyrimidine 5-phosphotransferase, EC 2.7.1.49
   H(+) + ADP + 4-amino-2-methyl-5-phosphonatomethylpyrimidine(2-) <=> ATP + 4-amino-5-hydroxymethyl-2-methylpyrimidine  (intracellular)
   Genes: BCI_0649 or MetaCyc_GI6Q_649_MONOMER
   KEGG R03471

5. R03472
   4-amino-5-hydroxymethyl-2-methylpyrimidine <=> 5-amino-1-(5-phosphonato-D-ribosyl)imidazol-3-ium  (intracellular)
   Genes: BCI_0041
   KEGG R03472

6. 2-methyl-4-amino-5-hydroxymethylpyrimidine-diphosphate:4-methyl-5-(2-phosphoethyl)-thiazole 2-methyl-4-aminopyridine-5-methenyltransferase, EC 2.5.1.3
   H(+) + 2-Methyl-4-amino-5-hydroxymethylpyrimidine diphosphate + 4-methyl-5-(2-phosphonatooxyethyl)thiazole(2-) <=> diphosphate(3-) + thiamine(1+) monophosphate(2-)  (intracellular)
   Genes: BCI_0042 or MetaCyc_GI6Q_42_MONOMER
   KEGG R03223

7. ATP:[ThiS] adenylyltransferase, EC 2.7.7.73
   diphosphate(3-) + C15813 <=> C15810 + ATP  (intracellular)
   Genes: BCI_0043
   KEGG R07459

8. ATP:thiamin-phosphate phosphotransferase, EC 2.7.4.16
   ATP + thiamine(1+) monophosphate(2-) <=> ADP + Thiamine diphosphate  (intracellular)
   Genes: BCI_0604 or MetaCyc_GI6Q_604_MONOMER
   KEGG R00617

9. Thiamin diphosphate phosphohydrolase, EC 3.6.1.15
   H2O + Thiamine diphosphate <=> H(+) + thiamine(1+) monophosphate(2-) + phosphate  (intracellular)
   Genes: BCI_0604
   KEGG R00615

10. 1-Deoxy-D-xylulose-5-phosphate pyruvate-lyase (carboxylating), EC 2.2.1.7
   H(+) + pyruvate + D-glyceraldehyde 3-phosphate <=> CO(2) + 1-deoxy-D-xylulose 5-phosphate(2-)  (intracellular)
   Genes: BCI_0275 or MetaCyc_GI6Q_275_MONOMER
   KEGG R05636

11. 2-(2-carboxy-4-methylthiazol-5-yl)ethyl phosphate isomerase, EC 5.3.99.10
   2-(2-carboxy-4-methylthiazol-5-yl)ethyl phosphate <=> (R,Z)- 2-(2-carboxy-4-methylthiazol-5(2H)-ylidene)ethyl phosphate  (intracellular)
   KEGG R09977

12. ATP:4-methyl-5-(2-hydroxyethyl)-thiazole 2-phosphotransferase, EC 2.7.1.50
   H(+) + ADP + 4-methyl-5-(2-phosphonatooxyethyl)thiazole(2-) <=> ATP + 5-(2-hydroxyethyl)-4-methylthiazole  (intracellular)
   KEGG R04448

Genes: BCI_0604, MetaCyc_GI6Q_604_MONOMER, BCI_0273, BCI_0006, BCI_0462, BCI_0043, BCI_0041, BCI_0649, MetaCyc_GI6Q_649_MONOMER, BCI_0042, MetaCyc_GI6Q_42_MONOMER, BCI_0275, MetaCyc_GI6Q_275_MONOMER

Subsystem: Thiamine metabolism